168.12 (emmamglass/Bacterial_Pathogens_GENRE_Database): Cysteine and methionine metabolism
Organism: Treponema pallidum subsp. pertenue
8 reactions and 6 genes.
The model file names no subsystems; reactions are grouped by the subsystem or pathway that their identifiers have in BiGG, VMH, KEGG or MetaCyc, so a group may be only a fragment of its pathway.
Gene identifiers with a prefix, such as cbi:CLJ_B0032, appear to be sequence matches in KEGG and can belong to other species.

1. L-Methionine methanethiol-lyase (deaminating), EC 4.4.1.11
   L-Methionine + H2O => 2-Oxobutyrate + MTTL + NH3  (cytosol)
   Genes: cbi:CLJ_B0032

2. Methionine Adenosyltransferase, EC 2.5.1.6
   H2O + ATP + L-Methionine => Phosphate + PPi + S-Adenosyl-L-methionine + H+  (cytosol)
   Genes: tpa:TP_0794

3. DNA (cytosine-5-)-methyltransferase, EC 2.1.1.37
   DNA cytosine + S-Adenosyl-L-methionine <=> DNA 5-methylcytosine + S-Adenosyl-homocysteine + H+  (cytosol)
   Genes: echg:FY206_05140 or dsw:QR90_05065

4. S-Adenosyl-L-homocysteine homocysteinylribohydrolase, EC 3.2.2.9
   H2O + S-Adenosyl-homocysteine <=> S-Ribosylhomocysteine + Adenine  (cytosol)
   Genes: tpa:TP_0170

5. 5'-methylthioadenosine nucleosidase, EC 3.2.2.16, 3.2.2.9
   5-Methylthioadenosine + H2O <=> 5-Methylthio-D-ribose + Adenine  (cytosol)
   Genes: tpa:TP_0170

6. L-Cysteate:2-oxoglutarate aminotransferase, EC 2.6.1.1
   L-Cysteate + 2-Oxoglutarate <=> 3-Sulfopyruvate + L-Glutamate  (cytosol)
   Genes: tpu:TPADAL_0223

7. 3-Sulfino-L-Alanine:2-Oxoglutarate Aminotransferase, EC 2.6.1.1
   3-Sulfinoalanine + 2-Oxoglutarate <=> 3-Sulfinopyruvate + L-Glutamate  (cytosol)
   Genes: tpu:TPADAL_0223

8. CGT, EC 2.6.1.1, 2.6.1.3
   Mercaptopyruvate + L-Glutamate <=> 2-Oxoglutarate + L-Cysteine  (cytosol)
   Genes: tpu:TPADAL_0223